A KEGG organism pathway
Organism: Maribacter sp. 1_2014MBL_MicDiv (Prokaryotes > Bacteria > Bacteroidota > Maribacter)
The steps and any description are KEGG's general ones. This genome's genes are matched to them by orthology.

Reaction sequence 1 (genes listed for only part of it):
1) Palmitoyl-CoA => trans-Hexadec-2-enoyl-CoA. Palmitoyl-CoA + FAD <=> trans-Hexadec-2-enoyl-CoA + FADH2 (R01279, EC 1.3.3.6). Catalysed by acyl-CoA oxidase: YQ22_11090.
2) trans-Hexadec-2-enoyl-CoA <=> (S)-3-Hydroxyhexadecanoyl-CoA. Reaction R04738. No gene is listed for this step.
3) (S)-3-Hydroxyhexadecanoyl-CoA <=> 3-Oxopalmitoyl-CoA. (S)-3-Hydroxyhexadecanoyl-CoA + NAD+ <=> 3-Oxopalmitoyl-CoA + NADH + H+ (R04737, EC 1.1.1.35). Catalysed by 3-hydroxyacyl-CoA dehydrogenase: YQ22_00515.
4) 3-Oxopalmitoyl-CoA <=> Tetradecanoyl-CoA + Acetyl-CoA. Tetradecanoyl-CoA + Acetyl-CoA <=> CoA + 3-Oxopalmitoyl-CoA (R03991, EC 2.3.1.16). Catalysed by acetyl-CoA acyltransferase: YQ22_00520.
5) Tetradecanoyl-CoA => trans-Tetradec-2-enoyl-CoA. Tetradecanoyl-CoA + FAD <=> trans-Tetradec-2-enoyl-CoA + FADH2 (R03990, EC 1.3.3.6). Catalysed by acyl-CoA oxidase: YQ22_11090.
6) trans-Tetradec-2-enoyl-CoA <=> (S)-3-Hydroxytetradecanoyl-CoA. Reaction R04740. No gene is listed for this step.
7) (S)-3-Hydroxytetradecanoyl-CoA <=> 3-Oxotetradecanoyl-CoA. (S)-3-Hydroxytetradecanoyl-CoA + NAD+ <=> 3-Oxotetradecanoyl-CoA + NADH (R04739, EC 1.1.1.35). Catalysed by 3-hydroxyacyl-CoA dehydrogenase: YQ22_00515.
8) 3-Oxotetradecanoyl-CoA <=> Lauroyl-CoA + Acetyl-CoA. Lauroyl-CoA + Acetyl-CoA <=> CoA + 3-Oxotetradecanoyl-CoA (R03858, EC 2.3.1.16). Catalysed by acetyl-CoA acyltransferase: YQ22_00520.
9) Lauroyl-CoA => 2-trans-Dodecenoyl-CoA. Lauroyl-CoA + FAD <=> 2-trans-Dodecenoyl-CoA + FADH2 (R03857, EC 1.3.3.6). Catalysed by acyl-CoA oxidase: YQ22_11090.
10) 2-trans-Dodecenoyl-CoA <=> (S)-3-Hydroxydodecanoyl-CoA. Reaction R04170. No gene is listed for this step.
11) (S)-3-Hydroxydodecanoyl-CoA <=> 3-Oxododecanoyl-CoA. (S)-3-Hydroxydodecanoyl-CoA + NAD+ <=> 3-Oxododecanoyl-CoA + NADH + H+ (R04741, EC 1.1.1.35). Catalysed by 3-hydroxyacyl-CoA dehydrogenase: YQ22_00515.
12) 3-Oxododecanoyl-CoA <=> Decanoyl-CoA + Acetyl-CoA. Decanoyl-CoA + Acetyl-CoA <=> CoA + 3-Oxododecanoyl-CoA (R04742, EC 2.3.1.16). Catalysed by acetyl-CoA acyltransferase: YQ22_00520.
13) Decanoyl-CoA => trans-Dec-2-enoyl-CoA. Decanoyl-CoA + FAD <=> trans-Dec-2-enoyl-CoA + FADH2 (R04754, EC 1.3.3.6). Catalysed by acyl-CoA oxidase: YQ22_11090.
14) trans-Dec-2-enoyl-CoA <=> (S)-Hydroxydecanoyl-CoA. Reaction R04744. No gene is listed for this step.
15) (S)-Hydroxydecanoyl-CoA <=> 3-Oxodecanoyl-CoA. (S)-Hydroxydecanoyl-CoA + NAD+ <=> 3-Oxodecanoyl-CoA + NADH + H+ (R04743, EC 1.1.1.35). Catalysed by 3-hydroxyacyl-CoA dehydrogenase: YQ22_00515.
16) 3-Oxodecanoyl-CoA <=> Octanoyl-CoA + Acetyl-CoA. Octanoyl-CoA + Acetyl-CoA <=> CoA + 3-Oxodecanoyl-CoA (R03778, EC 2.3.1.16). Catalysed by acetyl-CoA acyltransferase: YQ22_00520.
17) Octanoyl-CoA => trans-Oct-2-enoyl-CoA. Octanoyl-CoA + FAD <=> trans-Oct-2-enoyl-CoA + FADH2 (R03777, EC 1.3.3.6). Catalysed by acyl-CoA oxidase: YQ22_11090.
18) trans-Oct-2-enoyl-CoA <=> (S)-3-Hydroxyoctanoyl-CoA. Reaction R04746. No gene is listed for this step.
19) (S)-3-Hydroxyoctanoyl-CoA <=> 3-Oxooctanoyl-CoA. (S)-3-Hydroxyoctanoyl-CoA + NAD+ <=> 3-Oxooctanoyl-CoA + NADH + H+ (R04745, EC 1.1.1.35). Catalysed by 3-hydroxyacyl-CoA dehydrogenase: YQ22_00515.
20) 3-Oxooctanoyl-CoA <=> Hexanoyl-CoA + Acetyl-CoA. Hexanoyl-CoA + Acetyl-CoA <=> CoA + 3-Oxooctanoyl-CoA (R04747, EC 2.3.1.16). Catalysed by acetyl-CoA acyltransferase: YQ22_00520.
21) Hexanoyl-CoA => trans-Hex-2-enoyl-CoA. Hexanoyl-CoA + FAD <=> trans-Hex-2-enoyl-CoA + FADH2 (R04751, EC 1.3.3.6). Catalysed by acyl-CoA oxidase: YQ22_11090.
22) trans-Hex-2-enoyl-CoA <=> (S)-Hydroxyhexanoyl-CoA. Reaction R04749. No gene is listed for this step.
23) (S)-Hydroxyhexanoyl-CoA <=> 3-Oxohexanoyl-CoA. (S)-Hydroxyhexanoyl-CoA + NAD+ <=> 3-Oxohexanoyl-CoA + NADH + H+ (R04748, EC 1.1.1.35). Catalysed by 3-hydroxyacyl-CoA dehydrogenase: YQ22_00515.
24) 3-Oxohexanoyl-CoA <=> Butanoyl-CoA + Acetyl-CoA. Acetyl-CoA + Butanoyl-CoA <=> CoA + 3-Oxohexanoyl-CoA (R01177, EC 2.3.1.16, 2.3.1.9). Catalysed by acetyl-CoA C-acetyltransferase: YQ22_02395; acetyl-CoA acyltransferase: YQ22_00520.
25) Butanoyl-CoA => Crotonoyl-CoA. Butanoyl-CoA + FAD <=> FADH2 + Crotonoyl-CoA (R01175, EC 1.3.3.6). Catalysed by acyl-CoA oxidase: YQ22_11090.
26) Crotonoyl-CoA <=> (S)-3-Hydroxybutanoyl-CoA. Reaction R03026. No gene is listed for this step.
27) (S)-3-Hydroxybutanoyl-CoA <=> Acetoacetyl-CoA. (S)-3-Hydroxybutanoyl-CoA + NAD+ <=> Acetoacetyl-CoA + NADH + H+ (R01975, EC 1.1.1.35). Catalysed by 3-hydroxyacyl-CoA dehydrogenase: YQ22_00515.
28) Acetoacetyl-CoA <=> Acetyl-CoA. 2 Acetyl-CoA <=> CoA + Acetoacetyl-CoA (R00238, EC 2.3.1.16, 2.3.1.9). Catalysed by acetyl-CoA C-acetyltransferase: YQ22_02395; acetyl-CoA acyltransferase: YQ22_00520.

Further reactions:
Hexadecanoic acid <=> Palmitoyl-CoA. ATP + Hexadecanoic acid + CoA <=> AMP + Palmitoyl-CoA + Diphosphate (R01280, EC 6.2.1.3). Catalysed by long-chain-fatty-acid---CoA ligase: YQ22_00505.
Glutaryl-CoA => Crotonoyl-CoA. Glutaryl-CoA + FAD <=> FADH2 + Crotonoyl-CoA + CO2 (R02487, EC 1.3.8.6). Catalysed by glutaryl-CoA dehydrogenase: YQ22_10545.
Oxidized rubredoxin => Reduced rubredoxin. 2 Reduced rubredoxin + NAD+ + H+ <=> 2 Oxidized rubredoxin + NADH (R02000, EC 1.18.1.3). Catalysed by 3-phenylpropionate/trans-cinnamate dioxygenase ferredoxin reductase component: YQ22_01785.

Name of this pathway: Fatty acid degradation - Maribacter sp. 1_2014MBL_MicDiv
KEGG pathway marm00071
Class: Metabolism > Lipid metabolism

Modules complete in this genome:
beta-Oxidation, acyl-CoA synthesis (M00086)
